Pathway: Lysine biosynthesis - Wolbachia endosymbiont of Zygogramma bicolorata
KEGG pathway wenz00300
Organism: Wolbachia endosymbiont of Zygogramma bicolorata (Prokaryotes > Bacteria > Alphaproteobacteria > Wolbachia)
The steps and any description are KEGG's general ones. This genome's genes are matched to them by orthology.
Only part of this genome's gene assignments is listed here.
Class: Metabolism > Amino acid metabolism

Reactions
(2S,4S)-4-Hydroxy-2,3,4,5-tetrahydrodipicolinate => 2,3,4,5-Tetrahydrodipicolinate. 2,3,4,5-Tetrahydrodipicolinate + NAD+ + H2O <=> (2S,4S)-4-Hydroxy-2,3,4,5-tetrahydrodipicolinate + NADH + H+ (R04198, EC 1.17.1.8). Catalysed by 4-hydroxy-tetrahydrodipicolinate reductase: dapB (WKH12_00215).
(2S,4S)-4-Hydroxy-2,3,4,5-tetrahydrodipicolinate => 2,3,4,5-Tetrahydrodipicolinate. 2,3,4,5-Tetrahydrodipicolinate + NADP+ + H2O <=> (2S,4S)-4-Hydroxy-2,3,4,5-tetrahydrodipicolinate + NADPH + H+ (R04199, EC 1.17.1.8). Catalysed by 4-hydroxy-tetrahydrodipicolinate reductase: dapB.
LL-2,6-Diaminoheptanedioate <=> meso-2,6-Diaminoheptanedioate (R02735, EC 5.1.1.7). Catalysed by diaminopimelate epimerase: dapF (WKH12_04100).
2,3,4,5-Tetrahydrodipicolinate => N-Succinyl-2-L-amino-6-oxoheptanedioate. Succinyl-CoA + 2,3,4,5-Tetrahydrodipicolinate + H2O <=> CoA + N-Succinyl-2-L-amino-6-oxoheptanedioate (R04365, EC 2.3.1.117). Catalysed by 2,3,4,5-tetrahydropyridine-2,6-dicarboxylate N-succinyltransferase: dapD (WKH12_04350).
N-Succinyl-LL-2,6-diaminoheptanedioate => LL-2,6-Diaminoheptanedioate. N-Succinyl-LL-2,6-diaminoheptanedioate + H2O <=> Succinate + LL-2,6-Diaminoheptanedioate (R02734, EC 3.5.1.18). Catalysed by succinyl-diaminopimelate desuccinylase: dapE (WKH12_03255).
UDP-N-acetylmuramoyl-L-alanyl-gamma-D-glutamyl-meso-2,6-diaminopimelate => UDP-N-acetylmuramoyl-L-alanyl-D-glutamyl-6-carboxy-L-lysyl-D-alanyl-D-alanine. ATP + UDP-N-acetylmuramoyl-L-alanyl-gamma-D-glutamyl-meso-2,6-diaminopimelate + D-Alanyl-D-alanine <=> ADP + Orthophosphate + UDP-N-acetylmuramoyl-L-alanyl-D-glutamyl-6-carboxy-L-lysyl-D-alanyl-D-alanine (R04617, EC 6.3.2.10). Catalysed by UDP-N-acetylmuramoyl-tripeptide--D-alanyl-D-alanine ligase: murF (WKH12_05490).
